One subsystem of AalgeraePRA339 (maureencarey/paradigm), a genome-scale metabolic model of an organism or community that the file does not name: 54 reactions and 18 genes.
The model file names no subsystems; reactions are grouped by the subsystem or pathway that their identifiers have in BiGG, VMH, KEGG or MetaCyc, so a group may be only a fragment of its pathway.

1. L glutamate transport via proton symport  reversible
   L-Glutamate [extracellular] + H+ [extracellular] -> L-Glutamate [cytoplasm] + H+ [cytoplasm]
   Genes: H312_02709-t26_1-p1

2. L-carnitine transport via ABC system
   ATP [cytoplasm] + L-Carnitine [extracellular] + H2O [cytoplasm] -> ADP [cytoplasm] + L-Carnitine [cytoplasm] + H+ [cytoplasm] + Phosphate [cytoplasm]
   Genes: H312_01513-t26_1-p1

3. Sulfate transport via ABC system, EC 3.6.3.25
   ATP [cytoplasm] + H2O [cytoplasm] + Sulfate [extracellular] -> ADP [cytoplasm] + H+ [cytoplasm] + Phosphate [cytoplasm] + Sulfate [cytoplasm]
   Genes: H312_00729-t26_1-p1

4. Thiosulfate transport via ABC system, EC 3.6.3.25
   ATP [cytoplasm] + H2O [cytoplasm] + Thiosulfate [extracellular] -> ADP [cytoplasm] + H+ [cytoplasm] + Phosphate [cytoplasm] + Thiosulfate [cytoplasm]
   Genes: H312_00729-t26_1-p1

5. D-methionine transport via ABC system
   ATP [cytoplasm] + H2O [cytoplasm] + D-Methionine [extracellular] -> ADP [cytoplasm] + H+ [cytoplasm] + D-Methionine [cytoplasm] + Phosphate [cytoplasm]
   Genes: H312_00257-t26_1-p1 or H312_01042-t26_1-p1

6. Crotonobetaine transport in via ABC system
   ATP [cytoplasm] + Crotonobetaine [extracellular] + H2O [cytoplasm] -> ADP [cytoplasm] + Crotonobetaine [cytoplasm] + H+ [cytoplasm] + Phosphate [cytoplasm]
   Genes: H312_01513-t26_1-p1

7. Proline betaine transport in via ABC system, EC 3.6.3.32
   ATP [cytoplasm] + H2O [cytoplasm] + Proline betaine [extracellular] -> ADP [cytoplasm] + H+ [cytoplasm] + Phosphate [cytoplasm] + Proline betaine [cytoplasm]
   Genes: H312_01513-t26_1-p1

8. D galactose transport in via proton symport
   D-Galactose [extracellular] + H+ [extracellular] -> D-Galactose [cytoplasm] + H+ [cytoplasm]
   Genes: H312_00689-t26_1-p1 or H312_02709-t26_1-p1

9. Phosphate transport via ABC system, EC 3.6.3.27
   ATP [cytoplasm] + H2O [cytoplasm] + Phosphate [extracellular] -> ADP [cytoplasm] + H+ [cytoplasm] + 2 Phosphate [cytoplasm]
   Genes: (H312_01513-t26_1-p1 and H312_01513-t26_1-p1) or H312_00257-t26_1-p1

10. Spermidine transport via ABC system, EC 3.6.3.31
   ATP [cytoplasm] + H2O [cytoplasm] + Spermidine [extracellular] -> ADP [cytoplasm] + H+ [cytoplasm] + Phosphate [cytoplasm] + Spermidine [cytoplasm]
   Genes: H312_03010-t26_1-p1

11. Iron (III) transport via ABC system, EC 3.6.3.30
   ATP [cytoplasm] + Iron (Fe3+) [extracellular] + H2O [cytoplasm] -> ADP [cytoplasm] + Iron (Fe3+) [cytoplasm] + H+ [cytoplasm] + Phosphate [cytoplasm]
   Genes: H312_00257-t26_1-p1 or H312_01513-t26_1-p1

12. Putrescine transport via ABC system, EC 3.6.3.31
   ATP [cytoplasm] + H2O [cytoplasm] + Putrescine [extracellular] -> ADP [cytoplasm] + H+ [cytoplasm] + Phosphate [cytoplasm] + Putrescine [cytoplasm]
   Genes: H312_03010-t26_1-p1

13. D-xylose transport in via proton symport
   H+ [extracellular] + D-Xylose [extracellular] -> H+ [cytoplasm] + D-Xylose [cytoplasm]
   Genes: H312_02578-t26_1-p1

14. Na+/K+ Exchanging ATPase, EC 3.6.3.9
   ATP [cytoplasm] + H2O [cytoplasm] + Potassium [extracellular] + Sodium [cytoplasm] -> ADP [cytoplasm] + H+ [cytoplasm] + Potassium [cytoplasm] + Sodium [extracellular] + Phosphate [cytoplasm]
   Genes: H312_02498-t26_1-p1

15. Arsenobetaine transport in via ABC system
   ARSENOBETAINE C5H11AsO2 [extracellular] + ATP [cytoplasm] + H2O [cytoplasm] -> ADP [cytoplasm] + ARSENOBETAINE C5H11AsO2 [cytoplasm] + H+ [cytoplasm] + Phosphate [cytoplasm]
   Genes: H312_01513-t26_1-p1

16. Calcium efflux  via ABC system, EC 3.6.3.8
   ATP [cytoplasm] + Calcium [cytoplasm] + H2O [cytoplasm] -> ADP [cytoplasm] + Calcium [extracellular] + H+ [cytoplasm] + Phosphate [cytoplasm]
   Genes: H312_01347-t26_1-p1

17. Gamma butyrobetaine transport in via ABC system
   ATP [cytoplasm] + Gamma-butyrobetaine [extracellular] + H2O [cytoplasm] -> ADP [cytoplasm] + Gamma-butyrobetaine [cytoplasm] + H+ [cytoplasm] + Phosphate [cytoplasm]
   Genes: H312_01513-t26_1-p1

18. Choline transport via ABC system
   ATP [cytoplasm] + Choline [extracellular] + H2O [cytoplasm] -> ADP [cytoplasm] + Choline [cytoplasm] + H+ [cytoplasm] + Phosphate [cytoplasm]
   Genes: H312_01513-t26_1-p1

19. Cobalt transport via ABC system
   ATP [cytoplasm] + Co2+ [extracellular] + H2O [cytoplasm] -> ADP [cytoplasm] + Co2+ [cytoplasm] + H+ [cytoplasm] + Phosphate [cytoplasm]
   Genes: H312_00257-t26_1-p1 or H312_03637-t26_1-p1

20. Maltose transport via ABC system, EC 3.6.3.19
   ATP [cytoplasm] + H2O [cytoplasm] + Maltose [extracellular] -> ADP [cytoplasm] + H+ [cytoplasm] + Maltose [cytoplasm] + Phosphate [cytoplasm]
   Genes: H312_01042-t26_1-p1

21. L-proline transport via ABC system
   ATP [cytoplasm] + H2O [cytoplasm] + L-Proline [extracellular] -> ADP [cytoplasm] + H+ [cytoplasm] + Phosphate [cytoplasm] + L-Proline [cytoplasm]
   Genes: H312_01513-t26_1-p1

22. D-ribose transport via ABC system, EC 3.6.3.17
   ATP [cytoplasm] + H2O [cytoplasm] + D-Ribose [extracellular] -> ADP [cytoplasm] + H+ [cytoplasm] + Phosphate [cytoplasm] + D-Ribose [cytoplasm]
   Genes: H312_01081-t26_1-p1

23. Zinc transport via ABC system, EC 3.6.3.5
   ATP [cytoplasm] + H2O [cytoplasm] + Zinc [extracellular] -> ADP [cytoplasm] + H+ [cytoplasm] + Phosphate [cytoplasm] + Zinc [cytoplasm]
   Genes: H312_00257-t26_1-p1 or H312_00729-t26_1-p1 or H312_00831-t26_1-p1 or H312_01825-t26_1-p1

24. Iron  III  dicitrate transport via ABC system
   ATP [cytoplasm] + 2 Citrate [extracellular] + Iron (Fe3+) [extracellular] + H2O [cytoplasm] -> ADP [cytoplasm] + 2 Citrate [cytoplasm] + Iron (Fe3+) [cytoplasm] + H+ [cytoplasm] + Phosphate [cytoplasm]
   Genes: H312_00831-t26_1-p1 or H312_01042-t26_1-p1 or H312_01825-t26_1-p1

25. L-glutamine transport via ABC system, EC 3.6.3.21
   ATP [cytoplasm] + L-Glutamine [extracellular] + H2O [cytoplasm] -> ADP [cytoplasm] + L-Glutamine [cytoplasm] + H+ [cytoplasm] + Phosphate [cytoplasm]
   Genes: H312_00257-t26_1-p1

26. Ecotine transport in via ABC system
   ATP [cytoplasm] + Ectoine [extracellular] + H2O [cytoplasm] -> ADP [cytoplasm] + Ectoine [cytoplasm] + H+ [cytoplasm] + Phosphate [cytoplasm]
   Genes: H312_01513-t26_1-p1

27. Iron (II) transport via ABC system
   ATP [cytoplasm] + Fe2+ [extracellular] + H2O [cytoplasm] -> ADP [cytoplasm] + Fe2+ [cytoplasm] + H+ [cytoplasm] + Phosphate [cytoplasm]
   Genes: H312_00879-t26_1-p1 or H312_02181-t26_1-p1

28. L-glutamate transport via ABC system, EC 3.6.3.21
   ATP [cytoplasm] + L-Glutamate [extracellular] + H2O [cytoplasm] -> ADP [cytoplasm] + L-Glutamate [cytoplasm] + H+ [cytoplasm] + Phosphate [cytoplasm]
   Genes: H312_00257-t26_1-p1

29. Glycine betaine transport via ABC system
   ATP [cytoplasm] + Glycine betaine [extracellular] + H2O [cytoplasm] -> ADP [cytoplasm] + Glycine betaine [cytoplasm] + H+ [cytoplasm] + Phosphate [cytoplasm]
   Genes: H312_01513-t26_1-p1

30. Sn-Glycerol 3-phosphate transport via ABC system, EC 3.6.3.20
   ATP [cytoplasm] + Glycerol 3-phosphate [extracellular] + H2O [cytoplasm] -> ADP [cytoplasm] + Glycerol 3-phosphate [cytoplasm] + H+ [cytoplasm] + Phosphate [cytoplasm]
   Genes: H312_01042-t26_1-p1

31. L-methionine transport via ABC system
   ATP [cytoplasm] + H2O [cytoplasm] + L-Methionine [extracellular] -> ADP [cytoplasm] + H+ [cytoplasm] + L-Methionine [cytoplasm] + Phosphate [cytoplasm]
   Genes: H312_00257-t26_1-p1 or H312_01042-t26_1-p1

32. Magnesium transport via ABC system, EC 3.6.3.2
   ATP [cytoplasm] + H2O [cytoplasm] + Magnesium [extracellular] -> ADP [cytoplasm] + H+ [cytoplasm] + Magnesium [cytoplasm] + Phosphate [cytoplasm]
   Genes: H312_02498-t26_1-p1

33. Manganese transport via ABC system, EC 3.6.3.35
   ATP [cytoplasm] + H2O [cytoplasm] + Manganese [extracellular] -> ADP [cytoplasm] + H+ [cytoplasm] + Manganese [cytoplasm] + Phosphate [cytoplasm]
   Genes: H312_00257-t26_1-p1 or H312_00729-t26_1-p1 or H312_00831-t26_1-p1

34. H+-exporting ATPase, EC 3.6.3.6
   ATP [cytoplasm] + H2O [cytoplasm] + H+ [cytoplasm] -> ADP [cytoplasm] + 2 H+ [extracellular] + Phosphate [cytoplasm]
   Genes: H312_03044-t26_1-p1

35. Choline sulfate transport in via ABC system
   ATP [cytoplasm] + Choline sulfate [extracellular] + H2O [cytoplasm] -> ADP [cytoplasm] + Choline sulfate [cytoplasm] + H+ [cytoplasm] + Phosphate [cytoplasm]
   Genes: H312_01513-t26_1-p1

36. L methionine R oxide transport via ABC system
   ATP [cytoplasm] + H2O [cytoplasm] + L methionine R oxide [extracellular] -> ADP [cytoplasm] + H+ [cytoplasm] + L methionine R oxide [cytoplasm] + Phosphate [cytoplasm]
   Genes: H312_00257-t26_1-p1 or H312_01042-t26_1-p1

37. L methionine S oxide transport via ABC system
   ATP [cytoplasm] + H2O [cytoplasm] + L Methionine S oxide [extracellular] -> ADP [cytoplasm] + H+ [cytoplasm] + L Methionine S oxide [cytoplasm] + Phosphate [cytoplasm]
   Genes: H312_00257-t26_1-p1 or H312_01042-t26_1-p1

38. L aspartate reversible transport via proton symport
   L-Aspartate [extracellular] + H+ [extracellular] -> L-Aspartate [cytoplasm] + H+ [cytoplasm]

39. Maltohexaose transport via ABC system
   ATP [cytoplasm] + H2O [cytoplasm] + Maltohexaose [extracellular] -> ADP [cytoplasm] + H+ [cytoplasm] + Maltohexaose [cytoplasm] + Phosphate [cytoplasm]

40. Nickel transport via ABC system, EC 3.6.3.24
   ATP [cytoplasm] + H2O [cytoplasm] + Nickel [extracellular] -> ADP [cytoplasm] + H+ [cytoplasm] + Nickel [cytoplasm] + Phosphate [cytoplasm]

41. Pyrophosphate energized proton pump, EC 3.6.1.1
   H2O [cytoplasm] + Diphosphate [cytoplasm] -> H+ [extracellular] + 2 Phosphate [cytoplasm]

42. Molybdate transport via ABC system, EC 3.6.3.29
   ATP [cytoplasm] + H2O [cytoplasm] + Molybdate [extracellular] -> ADP [cytoplasm] + H+ [cytoplasm] + Molybdate [cytoplasm] + Phosphate [cytoplasm]

43. Maltotriose transport via ABC system, EC 3.6.3
   ATP [cytoplasm] + H2O [cytoplasm] + Maltotriose [extracellular] -> ADP [cytoplasm] + H+ [cytoplasm] + Maltotriose [cytoplasm] + Phosphate [cytoplasm]

44. L-arabinose transport via proton symport
   L-Arabinose [extracellular] + H+ [extracellular] -> L-Arabinose [cytoplasm] + H+ [cytoplasm]

45. Heme transport via ABC system, EC 3.6.3.41
   ATP [cytoplasm] + H2O [cytoplasm] + Protoheme C34H30FeN4O4 [extracellular] -> ADP [cytoplasm] + H+ [cytoplasm] + Protoheme C34H30FeN4O4 [cytoplasm] + Phosphate [cytoplasm]

46. Taurine transport via ABC system, EC 3.6.3.36
   ATP [cytoplasm] + H2O [cytoplasm] + Taurine C2H7NO3S [extracellular] -> ADP [cytoplasm] + H+ [cytoplasm] + Phosphate [cytoplasm] + Taurine C2H7NO3S [cytoplasm]

47. ATP synthase three protons for one ATP
   ADP [cytoplasm] + 3 H+ [extracellular] + Phosphate [cytoplasm] -> ATP [cytoplasm] + H2O [cytoplasm] + 2 H+ [cytoplasm]

48. L-aspartate transport via ABC system, EC 3.6.3.21
   L-Aspartate [extracellular] + ATP [cytoplasm] + H2O [cytoplasm] -> ADP [cytoplasm] + L-Aspartate [cytoplasm] + H+ [cytoplasm] + Phosphate [cytoplasm]

49. Manganese transport in via proton symport
   H+ [extracellular] + Manganese [extracellular] -> H+ [cytoplasm] + Manganese [cytoplasm]

50. L-histidine transport via ABC system, EC 3.6.3.21
   ATP [cytoplasm] + H2O [cytoplasm] + L-Histidine [extracellular] -> ADP [cytoplasm] + H+ [cytoplasm] + L-Histidine [cytoplasm] + Phosphate [cytoplasm]

51. Protein_t
   protein [cytosol] -> protein [extracellular]

52. GMP transport inout via proton symport
   GMP [extracellular] + H+ [extracellular] -> GMP [cytoplasm] + H+ [cytoplasm]

53. Copper export via ATPase, EC 3.6.3.4
   ATP [cytoplasm] + Copper [cytoplasm] + H2O [cytoplasm] -> ADP [cytoplasm] + Copper [extracellular] + H+ [cytoplasm] + Phosphate [cytoplasm]
   Genes: H312_01775-t26_1-p1

54. Copper transport via ABC system, EC 3.6.3.4
   ATP [cytoplasm] + Copper [extracellular] + H2O [cytoplasm] -> ADP [cytoplasm] + Copper [cytoplasm] + H+ [cytoplasm] + Phosphate [cytoplasm]

Subsystem: Transport